Path2Models BMID000000140250: Terpenoid backbone biosynthesis
Organism: Bacillus anthracis str. Sterne
17 reactions and 16 genes.
The model assigns no subsystems; reactions are grouped by the KEGG pathway of their KEGG reaction, so a group may be only a fragment of its pathway. Arrows are two-way because the pipeline did not curate directions.

1. Acetyl-CoA:acetyl-CoA C-acetyltransferase, EC 2.3.1.16, 2.3.1.9
   CoA + acetoacetyl-CoA(4-) ⇌ 2 acetyl-CoA(4-)  (intracellular)
   Genes: BAS3418 or BAS3932 or BAS5193

2. 1-Deoxy-D-xylulose-5-phosphate pyruvate-lyase (carboxylating), EC 2.2.1.7
   H(+) + pyruvate + D-glyceraldehyde 3-phosphate ⇌ CO(2) + 1-deoxy-D-xylulose 5-phosphate(2-)  (intracellular)
   Genes: BAS4081

3. 1-Deoxy-D-xylulose-5-phosphate isomeroreductase, EC 1.1.1.267
   H(+) + NADPH + 1-deoxy-D-xylulose 5-phosphate(2-) ⇌ 2-C-methyl-D-erythritol 4-phosphate(2-) + NADP(+)  (intracellular)
   Genes: BAS3160 or BAS3672

4. CTP: 2-C-Methyl-D-erythritol 4-phosphate cytidylyltransferase, EC 2.7.7.60
   H(+) + diphosphate(3-) + 4-CDP-2-C-methyl-D-erythritol(2-) ⇌ H(+) + 2-C-methyl-D-erythritol 4-phosphate(2-) + CTP(3-)  (intracellular)
   Genes: BAS0085

5. dimethyallyl diphosphate:NADP+ oxidoreductase, EC 1.17.1.2
   Dimethylallyl diphosphate + H2O + NADP(+) ⇌ H(+) + NADPH + 1-hydroxy-2-methyl-2-(E)-butenyl 4-diphosphate  (intracellular)
   Genes: BAS4190

6. (E)-4-hydroxy-3-methylbut-2-en-1-yl-diphosphate:oxidized ferredoxin oxidoreductase (hydrating), EC 1.17.7.1
   H(+) + 2-C-methyl-D-erythritol 2,4-cyclic diphosphate(2-) + 2 reduced ferredoxin ⇌ 2 oxidized ferredoxin + H2O + 1-hydroxy-2-methyl-2-(E)-butenyl 4-diphosphate  (intracellular)
   Genes: BAS4180

7. R08210, EC 1.17.1.2
   Dimethylallyl diphosphate + H2O + NAD(+) ⇌ H(+) + NADH(2-) + 1-hydroxy-2-methyl-2-(E)-butenyl 4-diphosphate  (intracellular)
   Genes: BAS4190

8. isopentenyl-diphosphate:NAD(P)+ oxidoreductase, EC 1.17.1.2
   H2O + NADP(+) + Isopentenyl diphosphate ⇌ H(+) + NADPH + 1-hydroxy-2-methyl-2-(E)-butenyl 4-diphosphate  (intracellular)
   Genes: BAS4190

9. isopentenyl-diphosphate:NAD+ oxidoreductase, EC 1.17.1.2
   H2O + NAD(+) + Isopentenyl diphosphate ⇌ H(+) + NADH(2-) + 1-hydroxy-2-methyl-2-(E)-butenyl 4-diphosphate  (intracellular)
   Genes: BAS4190

10. ATP:4-(Cytidine 5'-diphospho)-2-C-methyl-D-erythritol 2-phosphotransferase, EC 2.7.1.148
   H(+) + 4-CDP-2-C-methyl-D-erythritol 2-phosphate + ADP ⇌ 4-CDP-2-C-methyl-D-erythritol(2-) + ATP  (intracellular)
   Genes: BAS0044

11. 2-Phospho-4-(cytidine 5'-diphospho)-2-C-methyl-D-erythritol CMP-lyase (cyclizing), EC 4.6.1.12
   4-CDP-2-C-methyl-D-erythritol 2-phosphate ⇌ 2-C-methyl-D-erythritol 2,4-cyclic diphosphate(2-) + CMP  (intracellular)
   Genes: BAS0086

12. Isopentenyl-diphosphate delta3-delta2-isomerase, EC 5.3.3.2
   Dimethylallyl diphosphate ⇌ Isopentenyl diphosphate  (intracellular)
   Genes: BAS1409

13. GPPSYN-RXN, EC 2.5.1.1, 2.5.1.10, 2.5.1.29
   Dimethylallyl diphosphate + Isopentenyl diphosphate ⇌ Geranyl diphosphate + diphosphate(3-)  (intracellular)
   Genes: BAS4082

14. Geranyl-diphosphate:isopentenyl-diphosphate geranyltrans-transferase, EC 2.5.1.1, 2.5.1.10, 2.5.1.29
   Geranyl diphosphate + Isopentenyl diphosphate ⇌ diphosphate(3-) + Farnesyl diphosphate  (intracellular)
   Genes: BAS4082

15. (2E,6E)-farnesyl-diphosphate:isopentenyl-diphosphate cistransferase (adding 8 isopentenyl units), EC 2.5.1.31
   Farnesyl diphosphate + 8 Isopentenyl diphosphate ⇌ 8 diphosphate(3-) + Undecaprenyl diphosphate  (intracellular)
   Genes: BAS3674

16. trans,trans-Farnesyl-diphosphate:isopentenyl-diphosphate farnesyltranstransferase, EC 2.5.1.29
   Farnesyl diphosphate + Isopentenyl diphosphate ⇌ diphosphate(3-) + Geranylgeranyl diphosphate  (intracellular)
   Genes: BAS4082

17. (2E,6E)-farnesyl-diphosphate:isopentenyl-diphosphate farnesyltranstransferase (adding 4 isopentenyl units), EC 2.5.1.30
   Farnesyl diphosphate + 4 Isopentenyl diphosphate ⇌ 4 diphosphate(3-) + all-trans-Heptaprenyl diphosphate  (intracellular)
   Genes: BAS1422 or BAS1424

Genes: BAS3418, BAS3932, BAS5193, BAS4081, BAS3160, BAS3672, BAS0085, BAS0044, BAS0086, BAS4180, BAS4190, BAS1409, BAS4082, BAS3674, BAS1422, BAS1424